Cardiolipin Biosynthesis CL(10:0/18:2(9Z,11Z)/i-20:0/23:0) (SMP0600699)

Organism: Rattus norvegicus
Category: Metabolite Pathway / Metabolic
Propagated by homology from SMP0178838

Summary
Cardiolipin (CL) is an important component of the inner mitochondrial membrane where it constitutes about 20% of the total lipid composition. It is essential for the optimal function of numerous enzymes that are involved in mitochondrial energy metabolism (Wikipedia). Cardiolipin biosynthesis occurs mainly in the mitochondria, but there also exists an alternative synthesis route for CDP-diacylglycerol that takes place in the endoplasmic reticulum. This second route may supplement this pathway. All membrane-localized enzymes are coloured dark green in the image. First, dihydroxyacetone phosphate (or glycerone phosphate) from glycolysis is used by the cytosolic enzyme glycerol-3-phosphate dehydrogenase [NAD(+)] to synthesize sn-glycerol 3-phosphate. Second, the mitochondrial outer membrane enzyme glycerol-3-phosphate acyltransferase esterifies an acyl-group to the sn-1 position of sn-glycerol 3-phosphate to form 1-acyl-sn-glycerol 3-phosphate (lysophosphatidic acid or LPA). Third, the enzyme 1-acyl-sn-glycerol-3-phosphate acyltransferase converts LPA into phosphatidic acid (PA or 1,2-diacyl-sn-glycerol 3-phosphate) by esterifying an acyl-group to the sn-2 position of the glycerol backbone. PA is then transferred to the inner mitochondrial membrane to continue cardiolipin synthesis. Fourth, magnesium-dependent phosphatidate cytidylyltransferase catalyzes the conversion of PA into CDP-diacylglycerol. Fifth, CDP-diacylglycerol--glycerol-3-phosphate 3-phosphatidyltransferase synthesizes phosphatidylglycerophosphate (PGP). Sixth, phosphatidylglycerophosphatase and protein-tyrosine phosphatase dephosphorylates PGP to form phosphatidylglycerol (PG). Last, cardiolipin synthase catalyzes the synthesis of cardiolipin by transferring a phosphatidyl group from a second CDP-diacylglycerol to PG. It requires a divalent metal cation cofactor.

References
PMID 15057822, PMID 22673903, PMID 15489334, PMID 15632090